Prokaryote_Universal (emmamglass/reconstructor): dimethylsulfoniopropanoate degradation II (cleavage)
Organism: an organism or community that the file does not name
3 reactions.
The model file names no subsystems; reactions are grouped by the subsystem or pathway that their identifiers have in BiGG, VMH, KEGG or MetaCyc, so a group may be only a fragment of its pathway.

- H2O + DMSP-CoA → CoA + H+ + DMSP in the cytosol. Dimethylsulfoniopropioyl-CoA synthase (EC 4.4.1.-), no gene assigned.
- DMSP + ACYL-COA ⇌ DMSP-CoA + Carboxylates in the cytosol. Dimethylsulfoniopropioyl-Coa Synthase, no gene assigned.
- 2 H2O + DMSP-CoA → CoA + 2 H+ + Methyl sulfide + Hydracrylic acid in the cytosol. RXN-9761, no gene assigned.